One subsystem of 1947196.0 (lanl/friendlyNets), a genome-scale metabolic model of Prevotella sp. UBA6836: 6 reactions and 4 genes.
The model file names no subsystems; reactions are grouped by the subsystem or pathway that their identifiers have in BiGG, VMH, KEGG or MetaCyc, so a group may be only a fragment of its pathway.

reaction | equation | compartment | EC | gene rule | PMID
UDP-N-acetylmuramoyl-L-alanyl-D-glutamyl-L-lysine:alanyl-D-alanine | Ala-Ala + UDP-N-acetylmuramoyl-L-alanyl-gamma-D-glutamyl-L-lysine + ATP → ADP + Phosphate + H+ + UDPMurAc(oyl-L-Ala-D-gamma-Glu-L-Lys-D-Ala-D-Ala) | cytosol | 6.3.2.10 | MCX4292490.1 | -
UDPMurAc(oyl-L-Ala-D-gamma-Glu-L-Lys-D-Ala-D-Ala):undecaprenyl-phosphate phospho-N-acetylmuramoyl-pentapeptide-transferase | Undecaprenylphosphate + UDPMurAc(oyl-L-Ala-D-gamma-Glu-L-Lys-D-Ala-D-Ala) ⇌ MurAc(oyl-L-Ala-D-gamma-Glu-L-Lys-D-Ala-D-Ala)-diphospho- undecaprenol + UMP | cytosol | 2.7.8.13 | MCX4292812.1 | -
UDP-N-acetylmuramoyl-L-alanyl-gamma-D-glutamyl-meso-2,6-diaminopimeloyl-D-alanyl-D-alanine:undecaprenyl-phosphate phospho-N-acetylmuramoyl-pentapeptide-transferase | UDP-N-acetylmuramoyl-L-alanyl-D-glutamyl-6-carboxy-L-lysyl-D-alanyl- D-alanine + Undecaprenylphosphate ⇌ UMP + Undecaprenyl-diphospho-N-acetylmuramoyl-L-alanyl-D-glutamyl-meso-2-6-diaminopimeloyl-D-alanyl-D-alanine | cytosol | 2.7.8.13 | MCX4292812.1 | -
UDP-N-acetyl-D-glucosamine:undecaprenyl-diphospho-N-acetylmuramoyl-L-alanyl-gamma-D-glutamyl-meso-2,6-diaminopimeloyl-D-alanyl-D-alanine 4-beta-N-acetylglucosaminlytransferase | UDP-N-acetylglucosamine + Undecaprenyl-diphospho-N-acetylmuramoyl-L-alanyl-D-glutamyl-meso-2-6-diaminopimeloyl-D-alanyl-D-alanine ⇌ UDP + Undecaprenyl-diphospho-N-acetylmuramoyl--N-acetylglucosamine-L-ala-D-glu-meso-2-6-diaminopimeloyl-D-ala-D-ala | cytosol | 2.4.1.227 | MCX4292817.1 | -
UDP-N-acetyl-D-glucosamine:N-acetyl-alpha-D-muramyl(oyl-L-Ala-gamma-D-Glu-L-Lys-D-Ala-D-Ala)-diphosphoundecaprenol 4-beta-N-acetylglucosaminlytransferase | UDP-N-acetylglucosamine + MurAc(oyl-L-Ala-D-gamma-Glu-L-Lys-D-Ala-D-Ala)-diphospho- undecaprenol ⇌ Undecaprenyl-diphospho-N-acetylmuramoyl-(N-acetylglucosamine)-L-alanyl-gamma-D-glutamyl-L-lysyl-D-alanyl-D-alanine + UDP | cytosol | 2.4.1.227 | MCX4292817.1 | -
Undecaprenyl-diphosphate phosphohydrolase | H2O + Bactoprenyl diphosphate → Phosphate + 2 H+ + Undecaprenylphosphate | cytosol | 3.6.1.27 | MCX4292474.1 | -

Genes: MCX4292817.1, MCX4292812.1, MCX4292490.1, MCX4292474.1

Subsystem: Peptidoglycan biosynthesis